# Butanoate metabolism - Corynebacterium ulcerans 05146
KEGG pathway cuz00650
Organism: Corynebacterium ulcerans 05146 (Prokaryotes > Bacteria > Actinomycetota > Corynebacterium)
Derived from the reference map by orthology, which does not show that the pathway is active here.
Only part of this genome's gene assignments is listed here.
Class: Metabolism > Carbohydrate metabolism

## GABA (gamma-Aminobutyrate) shunt (module M00027, partly present)
(1) L-Glutamate => 4-Aminobutanoate. Reaction R00261.
(2) 4-Aminobutanoate <=> Succinate semialdehyde. 4-Aminobutanoate + 2-Oxoglutarate <=> Succinate semialdehyde + L-Glutamate (R01648, EC 2.6.1.19). Catalysed by 4-aminobutyrate aminotransferase / (S)-3-amino-2-methylpropionate transaminase / 5-aminovalerate transaminase: gabT (Cul05146_2289).
(3) Succinate semialdehyde => Succinate. Succinate semialdehyde + NAD+ + H2O <=> Succinate + NADH + H+ (R00713, EC 1.2.1.16). Catalysed by succinate-semialdehyde dehydrogenase / glutarate-semialdehyde dehydrogenase: gabD (Cul05146_0739), Cul05146_2132, Cul05146_2288, Cul05146_2291. Alternatively: Succinate semialdehyde + NADP+ + H2O <=> Succinate + NADPH + H+ (R00714, EC 1.2.1.16, 1.2.1.79). Catalysed by succinate-semialdehyde dehydrogenase / glutarate-semialdehyde dehydrogenase: gabD, Cul05146_2132, Cul05146_2288, Cul05146_2291.

## Further reactions
Succinate <=> Fumarate. Quinone + Succinate <=> Hydroquinone + Fumarate (R02164, EC 1.3.5.1). Catalysed by succinate dehydrogenase flavoprotein subunit: sdhA (Cul05146_0309); succinate dehydrogenase iron-sulfur subunit: sdhB (Cul05146_0310); succinate dehydrogenase cytochrome b subunit: sdhC (Cul05146_0308).
Pyruvate => Acetyl-CoA. Acetyl-CoA + Formate <=> CoA + Pyruvate (R00212, EC 2.3.1.54). Catalysed by formate C-acetyltransferase: pflB (Cul05146_0320).
Pyruvate => (S)-2-Acetolactate. (S)-2-Acetolactate + CO2 <=> 2 Pyruvate (R00226, EC 2.2.1.6). Catalysed by acetolactate synthase I/II/III large subunit: ilvB (Cul05146_1007); acetolactate synthase I/III small subunit: ilvN (Cul05146_1008).
(S)-2-Acetolactate => (R)-Acetoin. (S)-2-Acetolactate <=> (R)-Acetoin + CO2 (R02948, EC 4.1.1.5). Catalysed by acetolactate decarboxylase: alsD (Cul05146_0896).
Succinyl-CoA <=> Succinate. Succinyl-CoA + Acetate <=> Acetyl-CoA + Succinate (R10343, EC 2.8.3.18). Catalysed by succinyl-CoA:acetate CoA-transferase: cat (Cul05146_1888).
